# De Novo Triacylglycerol Biosynthesis TG(18:0/18:3(6Z,9Z,12Z)/22:5(7Z,10Z,13Z,16Z,19Z)) (SMP0065903, PW066913)

Organism: Mus musculus
Category: Metabolic

## Summary
A triglyceride (TG, triacylglycerol, TAG, or triacylglyceride) is an ester derived from glycerol and three fatty acids. Triglycerides are the main constituents of body fat in humans and other animals, as well as vegetable fat. They are also present in the blood to enable the bidirectional transference of adipose fat and blood glucose from the liver, and are a major component of human skin oils (Wikipedia). De novo biosynthesis of triglycerides is also known as the phosphatidic acid pathway, and it is mainly associated with the liver and adipose tissue. All membrane-localized enzymes are coloured dark green in the image. First, dihydroxyacetone phosphate (or glycerone phosphate) from glycolysis is used by the cytosolic enzyme glycerol-3-phosphate dehydrogenase [NAD(+)] to synthesize sn-glycerol 3-phosphate. Second, the mitochondrial outer membrane enzyme glycerol-3-phosphate acyltransferase esterifies an acyl-group to the sn-1 position of sn-glycerol 3-phosphate to form 1-acyl-sn-glycerol 3-phosphate (lysophosphatidic acid or LPA). The next three steps are localized to the endoplasmic reticulum membrane. The enzyme 1-acyl-sn-glycerol-3-phosphate acyltransferase converts LPA into phosphatidic acid (1,2-diacyl-sn-glycerol 3-phosphate) by esterifying an acyl-group to the sn-2 position of the glycerol backbone. Next, magnesium-dependent phosphatidate phosphatase catalyzes the conversion of phosphatidic acid into diacylglycerol. Last, the enzyme diacylglycerol O-acyltransferase synthesizes triacylglycerol from diacylglycerol and a fatty acyl-CoA.

## Reactions and transport
1. NADH + Dihydroxyacetone phosphate + Hydrogen Ion => NAD + Glycerol 3-phosphate; enzyme: Glycerol-3-phosphate dehydrogenase [NAD(+)], cytoplasmic (Gpd1)
2. Stearoyl-CoA + Glycerol 3-phosphate => Coenzyme A + LPA(18:0/0:0); enzyme: Glycerol-3-phosphate acyltransferase 1, mitochondrial (Gpam)
3. Transport: LPA(18:0/0:0) [Mitochondrial Outer Membrane] => LPA(18:0/0:0) [Endoplasmic Reticulum Membrane]
4. LPA(18:0/0:0) + gamma-Linolenoyl-CoA => Coenzyme A + PA(18:0/18:3(6Z,9Z,12Z)); enzyme: 1-acyl-sn-glycerol-3-phosphate acyltransferase beta (Agpat2)
5. PA(18:0/18:3(6Z,9Z,12Z)) + Water => DG(18:0/18:3(6Z,9Z,12Z)/0:0) + Phosphate; enzyme: Phosphatidate phosphatase LPIN1 (Lpin1)
6. Clupanodonoyl-CoA + DG(18:0/18:3(6Z,9Z,12Z)/0:0) => Coenzyme A + TG(18:0/18:3(6Z,9Z,12Z)/22:5(7Z,10Z,13Z,16Z,19Z)); enzyme: Diacylglycerol O-acyltransferase 1 (Dgat1)

## Linked pathways
Glycolysis via Dihydroxyacetone phosphate

## Proteins
Diacylglycerol O-acyltransferase 1 (Dgat1, Q9Z2A7); Glycerol-3-phosphate acyltransferase 1, mitochondrial (Gpam, Q61586); Phosphatidate phosphatase LPIN1 (Lpin1, Q91ZP3); 1-acyl-sn-glycerol-3-phosphate acyltransferase beta (Agpat2, Q8K3K7); Glycerol-3-phosphate dehydrogenase [NAD(+)], cytoplasmic (Gpd1, P13707)

## Metabolites
Clupanodonoyl-CoA; Coenzyme A; DG(18:0/18:3(6Z,9Z,12Z)/0:0); Dihydroxyacetone phosphate; Glycerol 3-phosphate; Hydrogen Ion; LPA(18:0/0:0); NAD; NADH; PA(18:0/18:3(6Z,9Z,12Z)); Phosphate; Stearoyl-CoA; TG(18:0/18:3(6Z,9Z,12Z)/22:5(7Z,10Z,13Z,16Z,19Z)); Water; gamma-Linolenoyl-CoA